SRR9274925.asm1 (Gibbons-Lab/2021_microbiome_course_data): ATP-driven transport
Organism: an organism or community that the file does not name
12 reactions and 17 genes.
The model file names no subsystems; reactions are grouped by the subsystem or pathway that their identifiers have in BiGG, VMH, KEGG or MetaCyc, so a group may be only a fragment of its pathway.

1. L-arginine transport via ABC system (ARGabc), EC 3.6.3.21
   L-Arginine [extracellular space] + ATP [cytosol] + H2O [cytosol] => ADP [cytosol] + L-Arginine [cytosol] + H+ [cytosol] + Phosphate [cytosol]
   Genes: k141_34_8 or k141_39_75 or k141_9_14 or (k141_38_14 and k141_9_14) or (k141_38_13 and k141_38_14 and k141_9_14)

2. L-asparagine transport via ABC system (ASNabc)
   L-Asparagine [extracellular space] + ATP [cytosol] + H2O [cytosol] => ADP [cytosol] + L-Asparagine [cytosol] + H+ [cytosol] + Phosphate [cytosol]
   Genes: k141_34_8 or k141_39_75 or k141_9_14

3. Glycine transport via ABC system (GLYabc)
   ATP [cytosol] + Glycine [extracellular space] + H2O [cytosol] => ADP [cytosol] + Glycine [cytosol] + H+ [cytosol] + Phosphate [cytosol]
   Genes: k141_34_8 or k141_39_75 or k141_9_14

4. L-lysine transport via ABC system (LYSabc), EC 3.6.3.21
   ATP [cytosol] + H2O [cytosol] + L-Lysine [extracellular space] => ADP [cytosol] + H+ [cytosol] + L-Lysine [cytosol] + Phosphate [cytosol]
   Genes: k141_34_11 or k141_34_8 or k141_39_75 or k141_9_14

5. NAabc
   ATP [cytosol] + H2O [cytosol] + Sodium [extracellular space] => ADP [cytosol] + H+ [cytosol] + Sodium [cytosol] + Phosphate [cytosol]
   Genes: k141_11_9 or k141_13_2 or k141_19_49

6. NO3abc
   ATP [cytosol] + H2O [cytosol] + Nitrate [extracellular space] => ADP [cytosol] + H+ [cytosol] + Nitrate [cytosol] + Phosphate [cytosol]
   Genes: k141_39_79 or (k141_21_25 and k141_21_26 and k141_30_21)

7. PHEabc
   ATP [cytosol] + H2O [cytosol] + L-Phenylalanine [extracellular space] => ADP [cytosol] + H+ [cytosol] + L-Phenylalanine [cytosol] + Phosphate [cytosol]
   Genes: k141_34_8 or k141_39_75 or k141_9_14

8. Raffinose transport via ABC system (import) (RAFFabc)
   ATP [cytosol] + H2O [cytosol] + Raffinose [extracellular space] => ADP [cytosol] + H+ [cytosol] + Phosphate [cytosol] + Raffinose [cytosol]
   Genes: k141_33_51 and k141_33_52

9. L-serine transport via ABC system (SERabc)
   ATP [cytosol] + H2O [cytosol] + L-Serine [extracellular space] => ADP [cytosol] + H+ [cytosol] + Phosphate [cytosol] + L-Serine [cytosol]
   Genes: k141_34_8 or k141_39_75 or k141_9_14

10. L-threonine transport via ABC system (THRabc)
   ATP [cytosol] + H2O [cytosol] + L-Threonine [extracellular space] => ADP [cytosol] + H+ [cytosol] + Phosphate [cytosol] + L-Threonine [cytosol]
   Genes: k141_34_8 or k141_39_75 or k141_9_14 or (k141_19_15 and k141_19_16)

11. TRPabc
   ATP [cytosol] + H2O [cytosol] + L-Tryptophan [extracellular space] => ADP [cytosol] + H+ [cytosol] + Phosphate [cytosol] + L-Tryptophan [cytosol]
   Genes: k141_34_8 or k141_39_75 or k141_9_14

12. TYRabc
   ATP [cytosol] + H2O [cytosol] + L-Tyrosine [extracellular space] => ADP [cytosol] + H+ [cytosol] + Phosphate [cytosol] + L-Tyrosine [cytosol]
   Genes: k141_34_8 or k141_39_75 or k141_9_14

Genes: k141_34_8, k141_39_75, k141_9_14, k141_38_14, k141_38_13, k141_34_11, k141_11_9, k141_13_2, k141_19_49, k141_39_79, k141_21_25, k141_21_26, k141_30_21, k141_33_51, k141_33_52, k141_19_15, k141_19_16